Starch and sucrose metabolism - Lysinibacillus sp. SGAir0095
KEGG pathway lyg00500
Organism: Lysinibacillus sp. SGAir0095 (Prokaryotes > Bacteria > Bacilli > Lysinibacillus)
The steps and any description are KEGG's general ones. This genome's genes are matched to them by orthology.
Class: Metabolism > Carbohydrate metabolism

Reactions
D-Glucose 1-phosphate => UDP-glucose. UTP + D-Glucose 1-phosphate <=> Diphosphate + UDP-glucose (R00289, EC 2.7.7.9). Catalysed by UTP--glucose-1-phosphate uridylyltransferase: galU (C1N55_06690).
UDP-glucose => Amylose. UDP-glucose + Amylose <=> UDP + Amylose (R00292, EC 2.4.1.11). Catalysed by glycogen synthase: C1N55_20180.
D-Glucose 1-phosphate <=> D-Glucose 6-phosphate (R08639, EC 5.4.2.2). Catalysed by phosphoglucomutase: C1N55_06765.
D-Glucose 6-phosphate <=> D-Fructose 6-phosphate (R00771, EC 5.3.1.9). Catalysed by glucose-6-phosphate isomerase: C1N55_04785, C1N55_06685.
Starch <=> Dextrin + Maltose (R02112, EC 3.2.1.133). Catalysed by cyclomaltodextrinase / maltogenic alpha-amylase / neopullulanase: C1N55_05030.
Cyclomaltodextrin => Maltodextrin. Cyclomaltodextrin + H2O <=> Maltodextrin (R03122, EC 3.2.1.54). Catalysed by cyclomaltodextrinase / maltogenic alpha-amylase / neopullulanase: C1N55_05030.
Maltodextrin => Maltose. Maltodextrin + H2O <=> Maltose (R11262, EC 3.2.1.133). Catalysed by cyclomaltodextrinase / maltogenic alpha-amylase / neopullulanase: C1N55_05030.
D-Fructose => D-Fructose 6-phosphate. ATP + D-Fructose <=> ADP + D-Fructose 6-phosphate (R00760, EC 2.7.1.4). Catalysed by fructokinase: C1N55_00715, C1N55_00920.
